One subsystem of AGORA2 Acinetobacter baumannii OIFC065, a genome-scale metabolic model of Acinetobacter baumannii OIFC065, version 2.01: 19 reactions and 22 genes.

1. succinate dehyrdogenase, EC 1.3.99.1
   FADH2 + Ubiquinone-8 <-> FAD + Ubiquinol-8  (cytosol)
   Genes: (ACIN5065_RS23490 and ACIN5065_RS23485) or ACIN5065_RS23475 or ACIN5065_RS23480

2. 3-Carboxy-1-hydroxypropyl-ThPP:lipoamide, EC 1.2.4.2
   3-Carboxy-1-hydroxypropyl-ThPP + lipoamide <-> S-Succinyldihydrolipoamide + Thiamine diphosphate  (cytosol)
   Genes: 903932.3.3826_11.peg or 903932.3.3827_12.peg or 903932.3.3828_13.peg

3. 2-oxoglutarate dehydrogenase, EC 1.2.4.2
   2-Oxoglutarate + H+ + Thiamine diphosphate -> 3-Carboxy-1-hydroxypropyl-ThPP + CO2  (cytosol)
   Genes: 903932.3.3826_11.peg or 903932.3.3827_12.peg or 903932.3.3828_13.peg

4. aconitase (half-reaction A, Citrate hydro-lyase), EC 4.2.1.3
   Citrate <-> cis-Aconitate + H2O  (cytosol)
   Genes: ACIN5065_RS16925 or (ACIN5065_RS18785 and ACIN5065_RS16925)

5. aconitase (half-reaction B, Isocitrate hydro-lyase), EC 4.2.1.3
   cis-Aconitate + H2O <-> Isocitrate  (cytosol)
   Genes: ACIN5065_RS16925 or (ACIN5065_RS16925 and ACIN5065_RS18785)

6. Isocitrate Dehydrogenase (NADP), EC 1.1.1.42
   Isocitrate + NADP+ -> 2-Oxoglutarate + CO2 + NADPH  (cytosol)
   Genes: 903932.3.1962_7.peg or 903932.3.331_10.peg or 903932.3.331_10.peg

7. Isocitrate lyase, EC 4.1.3.1
   Isocitrate -> glyoxylate + Succinate  (cytosol)
   Genes: 903932.3.2209_41.peg

8. succinate dehydrogenase
   FAD + Succinate -> FADH2 + Fumarate  (cytosol)

9. fumarate reductase, EC 1.3.99.1
   Fumarate + Ubiquinol-8 -> Ubiquinone-8 + Succinate  (cytosol)

10. succinate dehydrogenase (irreversible), EC 1.3.5.2
   Ubiquinone-8 + Succinate -> Fumarate + Ubiquinol-8  (cytosol)
   Genes: 903932.3.3821_29.peg or 903932.3.3822_33.peg

11. Fumarase, EC 4.2.1.2
   Fumarate + H2O <-> L-malate  (cytosol)
   Genes: 903932.3.2596_36.peg or 903932.3.2925_34.peg

12. (S)-Malate:FAD oxidoreductase, irreversible
   FAD + L-malate -> FADH2 + Oxaloacetate  (cytosol)
   Genes: ACIN5065_RS15175

13. citrate synthase, EC 2.3.3.1, 2.3.3.16, 2.3.3.3
   Acetyl-CoA + H2O + Oxaloacetate -> Citrate + CoA + H+  (cytosol)

14. Oxaloacetate synthase, reversible, EC 2.3.3.1, 2.3.3.3, 4.1.3.7
   Citrate + CoA + H+ <-> Acetyl-CoA + H2O + Oxaloacetate  (cytosol)
   Genes: 903932.3.3820.peg

15. Malate Dehydrogenase, EC 1.1.1.299, 1.1.1.37
   L-malate + NAD+ <-> H+ + NADH + Oxaloacetate  (cytosol)
   Genes: 903932.3.1057_38.peg

16. malic enzyme (NAD), EC 1.1.1.38
   L-malate + NAD+ -> CO2 + NADH + Pyruvate  (cytosol)
   Genes: ACIN5065_RS05335

17. succinate dehydrogenase (irreversible) (menaquinone8)
   Menaquinone 8 + Succinate -> Fumarate + Menaquinol 8  (cytosol)
   Genes: 903932.3.3821_29.peg or 903932.3.3822_33.peg

18. succinyl-CoA synthetase (ADP-forming), EC 6.2.1.5
   ATP + CoA + Succinate <-> ADP + phosphate + Succinyl-CoA  (cytosol)
   Genes: 903932.3.3829_21.peg or 903932.3.3830_20.peg

19. succinyl-CoA:enzyme N6-(dihydrolipoyl)lysine S-succinyltransferase, irreversible
   dihydrolipoamide + Succinyl-CoA -> S-Succinyldihydrolipoamide + CoA  (cytosol)
   Genes: 903932.3.3826_11.peg or 903932.3.3827_12.peg or 903932.3.3828_13.peg

Genes: 903932.3.3826_11.peg, 903932.3.3827_12.peg, 903932.3.3828_13.peg, ACIN5065_RS16925, ACIN5065_RS18785, 903932.3.2596_36.peg, 903932.3.2925_34.peg, 903932.3.1962_7.peg, 903932.3.331_10.peg, 903932.3.2209_41.peg, ACIN5065_RS15175, 903932.3.1057_38.peg, ACIN5065_RS05335, 903932.3.3820.peg, ACIN5065_RS23490, ACIN5065_RS23485, ACIN5065_RS23475, ACIN5065_RS23480, 903932.3.3821_29.peg, 903932.3.3822_33.peg, 903932.3.3829_21.peg, 903932.3.3830_20.peg

Subsystem: Citric acid cycle